Path2Models BMID000000141900: Thiamine metabolism
Organism: Arthrobacter arilaitensis (strain DSM 16368 / CIP 108037 / JCM 13566 / Re117)
11 reactions and 16 genes.
The model assigns no subsystems; reactions are grouped by the KEGG pathway of their KEGG reaction, so a group may be only a fragment of its pathway. Arrows are two-way because the pipeline did not curate directions.

1. glycine oxidase (MNXR17317_i), EC 1.4.3.19
   2-iminoacetate ⇌ glycine  (intracellular)
   Genes: thiO

2. L-cysteine:[ThiI] sulfurtransferase (MNXR48815_i), EC 2.8.1.7
   L-cysteine zwitterion + [Enzyme]-cysteine ⇌ L-alanine zwitterion + [Enzyme]-S-sulfanylcysteine  (intracellular)
   Genes: AARI_RS04650 or AARI_RS07365 or AARI_RS11480

3. ATP:4-methyl-5-(2-hydroxyethyl)-thiazole 2-phosphotransferase (MNXR2946_i), EC 2.7.1.50
   H(+) + ADP + 4-methyl-5-(2-phosphonatooxyethyl)thiazole(2-) ⇌ ATP + 5-(2-hydroxyethyl)-4-methylthiazole  (intracellular)
   Genes: thiM or MetaCyc_GI6T_63_MONOMER

4. ATP:4-amino-2-methyl-5-phosphomethylpyrimidine phosphotransferase (MNXR55840_i), EC 2.7.4.7
   2-Methyl-4-amino-5-hydroxymethylpyrimidine diphosphate + ADP ⇌ ATP + 4-amino-2-methyl-5-phosphonatomethylpyrimidine(2-)  (intracellular)
   Genes: thiD or MetaCyc_GI6T_61_MONOMER or MetaCyc_GI6T_384_MONOMER

5. ATP:4-amino-5-hydroxymethyl-2-methylpyrimidine 5-phosphotransferase (MNXR2985_i), EC 2.7.1.49
   H(+) + ADP + 4-amino-2-methyl-5-phosphonatomethylpyrimidine(2-) ⇌ ATP + 4-amino-5-hydroxymethyl-2-methylpyrimidine  (intracellular)
   Genes: thiD or MetaCyc_GI6T_61_MONOMER

6. R03472 (MNXR15334_i)
   4-amino-5-hydroxymethyl-2-methylpyrimidine ⇌ 5-amino-1-(5-phosphonato-D-ribosyl)imidazol-3-ium  (intracellular)
   Genes: thiC

7. 2-methyl-4-amino-5-hydroxymethylpyrimidine-diphosphate:4-methyl-5-(2-phosphoethyl)-thiazole 2-methyl-4-aminopyridine-5-methenyltransferase (MNXR55960_i), EC 2.5.1.3
   H(+) + 2-Methyl-4-amino-5-hydroxymethylpyrimidine diphosphate + 4-methyl-5-(2-phosphonatooxyethyl)thiazole(2-) ⇌ diphosphate(3-) + thiamine(1+) monophosphate(2-)  (intracellular)
   Genes: thiE or MetaCyc_GI6T_62_MONOMER

8. ATP:thiamin-phosphate phosphotransferase (MNXR55959_i), EC 2.7.4.16
   ATP + thiamine(1+) monophosphate(2-) ⇌ ADP + Thiamine diphosphate  (intracellular)
   Genes: thiL or MetaCyc_GI6T_1549_MONOMER

9. Thiamin diphosphate phosphohydrolase (MNXR55934_i), EC 3.6.1.15
   H2O + Thiamine diphosphate ⇌ H(+) + thiamine(1+) monophosphate(2-) + phosphate  (intracellular)
   Genes: thiL

10. 1-Deoxy-D-xylulose-5-phosphate pyruvate-lyase (carboxylating) (MNXR1819_i), EC 2.2.1.7
   H(+) + pyruvate + D-glyceraldehyde 3-phosphate ⇌ CO(2) + 1-deoxy-D-xylulose 5-phosphate(2-)  (intracellular)
   Genes: dxs or MetaCyc_GI6T_2170_MONOMER

11. 2-(2-carboxy-4-methylthiazol-5-yl)ethyl phosphate isomerase (MNXR19154_i), EC 5.3.99.10
   2-(2-carboxy-4-methylthiazol-5-yl)ethyl phosphate ⇌ (R,Z)- 2-(2-carboxy-4-methylthiazol-5(2H)-ylidene)ethyl phosphate  (intracellular)

Genes: thiL, MetaCyc_GI6T_1549_MONOMER, thiO, AARI_RS04650, AARI_RS07365, AARI_RS11480, thiC, thiM, MetaCyc_GI6T_63_MONOMER, thiD, MetaCyc_GI6T_61_MONOMER, MetaCyc_GI6T_384_MONOMER, thiE, MetaCyc_GI6T_62_MONOMER, dxs, MetaCyc_GI6T_2170_MONOMER